One subsystem of output_orthofinder_from_IAI1 (PaulineGHG/aucomana), a genome-scale metabolic model of an organism or community that the file does not name: 3 reactions and 2 genes.

1. adenosine deaminase
   H+ + H2O + 2'-deoxyadenosine -> ammonium + 2'-deoxyinosine  (cytosol)
   Genes: CP000802_1_1690

2. purine-nucleoside phosphorylase
   2'-deoxyinosine + phosphate <-> hypoxanthine + 2-deoxy-α-D-ribose 1-phosphate  (cytosol)
   Genes: CP000802_1_4617

3. purine-nucleoside phosphorylase
   2'-deoxyguanosine + phosphate <-> guanine + 2-deoxy-α-D-ribose 1-phosphate  (cytosol)
   Genes: CP000802_1_4617

Subsystem: purine deoxyribonucleosides degradation II